AGORA 1.03 Cloacibacillus evryensis DSM 19522: Citric acid cycle
Organism: Cloacibacillus evryensis DSM 19522
17 reactions and 34 genes.

1. Aconitase (ACONT), EC 4.2.1.3
   Citrate ⇌ Isocitrate  (cytosol)
   Genes: unknown genes and g.216301.CDS.3035 and unknown genes

2. aconitase (half-reaction B, Isocitrate hydro-lyase) (ACONTb), EC 4.2.1.3
   cis-Aconitate + H2O ⇌ Isocitrate  (cytosol)
   Genes: g.216301.CDS.3035 and unknown gene

3. aconitase (half-reaction A, Citrate hydro-lyase) (ACONTa), EC 4.2.1.3
   Citrate ⇌ cis-Aconitate + H2O  (cytosol)
   Genes: g.216301.CDS.3035 and unknown gene

4. Citrate Lyase (CITL), EC 4.1.3.6
   Citrate → acetate + Oxaloacetate  (cytosol)
   Genes: (g.216301.CDS.283 or g.216301.CDS.2366 or g.216301.CDS.411 or g.216301.CDS.172 or g.216301.CDS.1967) or (g.216301.CDS.370 or g.216301.CDS.1 or g.216301.CDS.2130 or g.216301.CDS.811 or g.216301.CDS.494 or g.216301.CDS.163) or g.216301.CDS.2566

5. Malate Dehydrogenase (MDH), EC 1.1.1.299, 1.1.1.37
   (S)-malate(2-) + NAD+ ⇌ H+ + NADH + Oxaloacetate  (cytosol)
   Genes: g.216301.CDS.1328 or g.216301.CDS.1328

6. ITP oxaloacetate carboxy lyase adding ITP phosphoenolpyruvate forming, irreversible (OAACLi)
   ITP(3-) + Oxaloacetate → CO2 + IDP(3-) + Phosphoenolpyruvate  (cytosol)
   Genes: g.216301.CDS.2667

7. phosphoenolpyruvate carboxykinase (PPCKr)
   ATP + Oxaloacetate ⇌ ADP + CO2 + Phosphoenolpyruvate  (cytosol)
   Genes: g.216301.CDS.2520

8. Oxaloacetate synthase, reversible (OAASr)
   Citrate + CoA + H+ ⇌ Acetyl-CoA + H2O + Oxaloacetate  (cytosol)
   Genes: g.216301.CDS.32

9. 2-oxoglutarate synthase (rev) (OOR2r)
   CO2 + Reduced ferredoxin + Succinyl-CoA ⇌ 2-Oxoglutarate + CoA + Oxidized ferredoxin + H+  (cytosol)
   Genes: (g.216301.CDS.25 or g.216301.CDS.1564) or (g.216301.CDS.297 or g.216301.CDS.1282) or (g.216301.CDS.1936 or g.216301.CDS.124) or g.216301.CDS.828

10. pyruvate carboxylase (PC), EC 6.4.1.1
   ATP + Bicarbonate + pyruvate → ADP + H+ + Oxaloacetate + phosphate  (cytosol)
   Genes: g.216301.CDS.353

11. succinate dehyrdogenase (SUCD4)
   FADH2 + Ubiquinone-8 ⇌ FAD + Ubiquinol-8  (cytosol)
   Genes: g.216301.CDS.29 and (g.216301.CDS.2151 or g.216301.CDS.658 or g.216301.CDS.3243)

12. fumarate reductase (FRD2)
   Fumarate + Menaquinol 8 → Menaquinone 8 + Succinate  (cytosol)
   Genes: (g.216301.CDS.2151 or g.216301.CDS.658 or g.216301.CDS.3243) or ((g.216301.CDS.658 or g.216301.CDS.2151 or g.216301.CDS.3243) and g.216301.CDS.29)

13. succinate dehydrogenase (SUCD1), EC 1.3.5.1
   FAD + Succinate ⇌ FADH2 + Fumarate  (cytosol)
   Genes: (g.216301.CDS.658 or g.216301.CDS.2151 or g.216301.CDS.3243) and g.216301.CDS.29 and unknown gene

14. fumarate reductase (FRD3), EC 1.3.99.1
   2-Demethylmenaquinol 8 + Fumarate → 2-Demethylmenaquinone 8 + Succinate  (cytosol)
   Genes: (g.216301.CDS.658 or g.216301.CDS.2151 or g.216301.CDS.3243) or (g.216301.CDS.29 and (g.216301.CDS.3243 or g.216301.CDS.2151 or g.216301.CDS.658))

15. succinate dehydrogenase (irreversible) (SUCDi)
   Ubiquinone-8 + Succinate → Fumarate + Ubiquinol-8  (cytosol)
   Genes: (g.216301.CDS.2151 or g.216301.CDS.658 or g.216301.CDS.3243) or ((g.216301.CDS.658 or g.216301.CDS.2151 or g.216301.CDS.3243) and g.216301.CDS.29)

16. fumarate reductase (FRD7)
   Fumarate + Ubiquinol-8 → Ubiquinone-8 + Succinate  (cytosol)

17. Fumarase (FUM), EC 4.2.1.2
   Fumarate + H2O ⇌ (S)-malate(2-)  (cytosol)
   Genes: (g.216301.CDS.1387 or g.216301.CDS.1515 or g.216301.CDS.290 or g.216301.CDS.104) or g.216301.CDS.393